One subsystem of filtered-Reactions.tbl (DriesClose/Validation-PaRMMoSaHN), a genome-scale metabolic model of an organism or community that the file does not name: 15 reactions and 6 genes.

reaction | equation | compartment | EC | gene rule | PMID
Adenosine:phosphate alpha-D-ribosyltransferase | Phosphate + Adenosine ⇌ Adenine + Ribose 1-phosphate | cytosol | 2.4.2.1 | NOEMGP_01400 | -
Deoxyadenosine:orthophosphate ribosyltransferase | Phosphate + Deoxyadenosine ⇌ Adenine + deoxyribose-1-phosphate | cytosol | 2.4.2.1 | NOEMGP_01400 | -
Deoxyguanosine:orthophosphate ribosyltransferase | Phosphate + Deoxyguanosine ⇌ Guanine + deoxyribose-1-phosphate | cytosol | 2.4.2.2, 2.4.2.4 | NOEMGP_01400 or NOEMGP_05580 | -
guanosine:phosphate alpha-D-ribosyltransferase | Phosphate + Guanosine ⇌ Ribose 1-phosphate + Guanine | cytosol | 2.4.2.1 | NOEMGP_01400 | -
inosine:phosphate alpha-D-ribosyltransferase | Phosphate + Inosine ⇌ Ribose 1-phosphate + HYXN | cytosol | 2.4.2.1 | NOEMGP_01400 | -
Deoxyinosine:orthophosphate ribosyltransferase | Phosphate + Deoxyinosine ⇌ HYXN + deoxyribose-1-phosphate | cytosol | 2.4.2.2, 2.4.2.4 | NOEMGP_01400 or NOEMGP_05580 | -
deoxyuridine:orthophosphate 2-deoxy-D-ribosyltransferase | Phosphate + Deoxyuridine ⇌ Uracil + deoxyribose-1-phosphate | cytosol | 2.4.2.2, 2.4.2.4 | NOEMGP_01400 or NOEMGP_05580 | -
purine-nucleoside:phosphate ribosyltransferase | Phosphate + Nebularine ⇌ Ribose 1-phosphate + Purine | cytosol | 2.4.2.1 | NOEMGP_01400 | -
1,2-Ethanediol:NAD+ oxidoreductase | NAD + 1,2-Ethanediol ⇌ H+ + NADH + Glycolaldehyde | cytosol | 1.1.1.77 | NOEMGP_07960 or NOEMGP_11310 or NOEMGP_12045 or NOEMGP_14250 | -
Propane-1,2-diol:NAD+ oxidoreductase | NAD + 1,2-Propanediol ⇌ H+ + NADH + L-Lactaldehyde | cytosol | 1.1.1.77 | NOEMGP_07960 or NOEMGP_11310 or NOEMGP_12045 or NOEMGP_14250 | -
(S)-Propane-1,2-diol:NAD+ oxidoreductase | NAD + (2S)-propane-1,2-diol ⇌ H+ + NADH + L-Lactaldehyde | cytosol | 1.1.1.77 | NOEMGP_07960 or NOEMGP_11310 or NOEMGP_12045 or NOEMGP_14250 | -
N-Ribosylnicotinamide:orthophosphate ribosyltransferase | Phosphate + N-Ribosylnicotinamide → H+ + Ribose 1-phosphate + Nicotinamide | cytosol | 2.4.2.1 | NOEMGP_01400 | -
Nicotinate D-ribonucleoside:orthophosphate ribosyltransferase | Phosphate + Nicotinate D-ribonucleoside → H+ + Ribose 1-phosphate + Niacin | cytosol | 2.4.2.1 | NOEMGP_01400 | -
Xanthosine:orthophosphate ribosyltransferase | Phosphate + Xanthosine → Ribose 1-phosphate + XAN | cytosol | 2.4.2.1 | NOEMGP_01400 | -
(R)-Propane-1,2-diol:NAD+ oxidoreductase | NAD + (R)-1,2-Propanediol ⇌ H+ + NADH + D-Lactaldehyde | cytosol | 1.1.1.77 | NOEMGP_07960 or NOEMGP_11310 or NOEMGP_12045 or NOEMGP_14250 | -

Genes: NOEMGP_01400, NOEMGP_07960, NOEMGP_11310, NOEMGP_12045, NOEMGP_14250, NOEMGP_05580

Subsystem: PWY-8440